Cardiolipin Biosynthesis CL(i-13:0/14:0/i-19:0/a-25:0) (SMP0677646)

Organism: Rattus norvegicus
Category: Metabolite Pathway / Metabolic
Propagated by homology from SMP0231608

Summary:
Cardiolipin (CL) is an important component of the inner mitochondrial membrane where it constitutes about 20% of the total lipid composition. It is essential for the optimal function of numerous enzymes that are involved in mitochondrial energy metabolism (Wikipedia). Cardiolipin biosynthesis occurs mainly in the mitochondria, but there also exists an alternative synthesis route for CDP-diacylglycerol that takes place in the endoplasmic reticulum. This second route may supplement this pathway. All membrane-localized enzymes are coloured dark green in the image. First, dihydroxyacetone phosphate (or glycerone phosphate) from glycolysis is used by the cytosolic enzyme glycerol-3-phosphate dehydrogenase [NAD(+)] to synthesize sn-glycerol 3-phosphate. Second, the mitochondrial outer membrane enzyme glycerol-3-phosphate acyltransferase esterifies an acyl-group to the sn-1 position of sn-glycerol 3-phosphate to form 1-acyl-sn-glycerol 3-phosphate (lysophosphatidic acid or LPA). Third, the enzyme 1-acyl-sn-glycerol-3-phosphate acyltransferase converts LPA into phosphatidic acid (PA or 1,2-diacyl-sn-glycerol 3-phosphate) by esterifying an acyl-group to the sn-2 position of the glycerol backbone. PA is then transferred to the inner mitochondrial membrane to continue cardiolipin synthesis. Fourth, magnesium-dependent phosphatidate cytidylyltransferase catalyzes the conversion of PA into CDP-diacylglycerol. Fifth, CDP-diacylglycerol--glycerol-3-phosphate 3-phosphatidyltransferase synthesizes phosphatidylglycerophosphate (PGP). Sixth, phosphatidylglycerophosphatase and protein-tyrosine phosphatase dephosphorylates PGP to form phosphatidylglycerol (PG). Last, cardiolipin synthase catalyzes the synthesis of cardiolipin by transferring a phosphatidyl group from a second CDP-diacylglycerol to PG. It requires a divalent metal cation cofactor.

References:
PMID 15057822, PMID 22673903, PMID 15489334, PMID 15632090